Pyrimidine synthesis in Fusobacterium periodonticum 1_1_41FAA
Subsystem of AGORA 1.03 Fusobacterium periodonticum 1_1_41FAA, a genome-scale metabolic model of Fusobacterium periodonticum 1_1_41FAA. It holds 11 reactions and 15 genes.

1. Carbamoyl-Phosphate Synthase (Glutamine-Hydrolysing) (CBPS), EC 6.3.5.5
   2 ATP + L-glutamine + H2O + Bicarbonate → 2 ADP + Carbamoyl phosphate + L-glutamate(1-) + 2 H+ + phosphate  (cytosol)
   Genes: 469621.3.peg.681 and 469621.3.peg.682

2. aspartate carbamoyltransferase (ASPCT), EC 2.1.3.2
   L-aspartate(1-) + Carbamoyl phosphate → N-Carbamoyl-L-aspartate + H+ + phosphate  (cytosol)
   Genes: 469621.3.peg.684

3. Dihydroorotase (DHORTS), EC 3.5.2.3
   (S)-dihydroorotate + H2O ⇌ N-Carbamoyl-L-aspartate + H+  (cytosol)
   Genes: 469621.3.peg.683

4. CTP Synthase (Glutamine) (CTPS2), EC 6.3.4.2
   ATP + L-glutamine + H2O + UTP → ADP + CTP + L-glutamate(1-) + 2 H+ + phosphate  (cytosol)

5. dihydoorotic acid dehydrogenase (quinone8) (DHORD2)
   (S)-dihydroorotate + Ubiquinone-8 → Orotate + Ubiquinol-8  (cytosol)
   Genes: 469621.3.peg.679 and 469621.3.peg.680

6. Orotidine-5-phosphate pyrophosphate phosphoribosyltransferase (OROTPT)
   Orotate + 5-Phospho-alpha-D-ribose 1-diphosphate → Orotidine 5-phosphate + Diphosphate  (cytosol)
   Genes: 469621.3.peg.1292

7. Orotidine-5-Phosphate Decarboxylase (OMPDC), EC 4.1.1.23
   H+ + Orotidine 5-phosphate → CO2 + UMP  (cytosol)
   Genes: 469621.3.peg.1294

8. dihydroorotic acid (menaquinone-8) (DHORD5)
   (S)-dihydroorotate + Menaquinone 8 → Menaquinol 8 + Orotate  (cytosol)
   Genes: 469621.3.peg.679 and 469621.3.peg.680

9. Fumarate dependent DHORD (DHORDfum), EC 1.3.98.1
   (S)-dihydroorotate + Fumarate → Orotate + Succinate  (cytosol)

10. (S)-Dihydroorotateoxygen oxidoreductase (DHORDi), EC 1.3.99.11
   (S)-dihydroorotate + O2 → Hydrogen peroxide + Orotate  (cytosol)
   Genes: 469621.3.peg.679 and 469621.3.peg.680

11. yUMP synthetase (YUMPS)
   alpha-D-Ribose 5-phosphate + uracil ⇌ H2O + Pseudouridine 5-phosphate  (cytosol)
   Genes: (469621.3.peg.1034 and 469621.3.peg.173 and 469621.3.peg.396) or (469621.3.peg.1034 and 469621.3.peg.2226 and 469621.3.peg.396) or (469621.3.peg.173 and 469621.3.peg.340 and 469621.3.peg.396) or (469621.3.peg.2173 and 469621.3.peg.589) or (469621.3.peg.2226 and 469621.3.peg.340 and 469621.3.peg.396)

Genes: 469621.3.peg.684, 469621.3.peg.681, 469621.3.peg.682, 469621.3.peg.679, 469621.3.peg.680, 469621.3.peg.683, 469621.3.peg.1294, 469621.3.peg.1292, 469621.3.peg.1034, 469621.3.peg.173, 469621.3.peg.396, 469621.3.peg.2226, 469621.3.peg.340, 469621.3.peg.2173, 469621.3.peg.589